dTDP-3-acetamido-alpha-D-fucose biosynthesis in Pyramidobacter piscolens W5455
Subsystem of Generated by homology with MetaCyc database (JunGeng/Microbiota-D3), a genome-scale metabolic model of Pyramidobacter piscolens W5455. It holds 5 reactions and 6 genes.

- alpha-D-glucopyranose 1-phosphate + H+ + dTTP -> dTDP-alpha-D-glucose + diphosphate in the system. glucose-1-phosphate thymidylyltransferase;dTDP-glucose pyrophosphorylase (EC 2.7.7.24), encoded by WP_009163800.1 or WP_009164509.1. Rhea 15228; KEGG R02328.
- dTDP-alpha-D-glucose -> dTDP-4-dehydro-6-deoxy-alpha-D-glucopyranose + H2O in the system. dTDP-glucose 4,6-dehydratase;dTDP-D-glucose 4,6-dehydratase;dTDP-glucose-4,6-dehydratase (EC 4.2.1.46), encoded by WP_009164508.1. Rhea 17221; KEGG R06513.
- dTDP-4-dehydro-6-deoxy-alpha-D-glucopyranose -> dTDP-3-dehydro-6-deoxy-alpha-D-galactopyranose in the system. dTDP-6-deoxy-3,4-keto-hexulose isomerase (EC 5.3.2.3), encoded by WP_009164520.1 or WP_156797435.1. Rhea 31838; KEGG R09904.
- 2-oxoglutarate + dTDP-3-amino-3,6-dideoxy-alpha-D-galactopyranose <-> dTDP-3-dehydro-6-deoxy-alpha-D-galactopyranose + L-glutamate in the system. dTDP-3-amino-3,6-dideoxy-alpha-D-galactopyranose transaminase (EC 2.6.1.90), encoded by WP_009164519.1. Rhea 31622; KEGG R09824.
- acetyl-CoA + dTDP-3-amino-3,6-dideoxy-alpha-D-galactopyranose -> coenzyme A + dTDP-3-acetamido-alpha-D-fucose + H+ in the system. dTDP-3-amino-3,6-dideoxy-alpha-D-galactopyranose 3-N-acetyltransferase (EC 2.3.1.197), encoded by WP_156797435.1. Rhea 32098; KEGG R09873.

Genes: WP_009163800.1, WP_009164509.1, WP_009164508.1, WP_009164520.1, WP_156797435.1, WP_009164519.1